# Cardiolipin Biosynthesis CL(14:0/17:0/18:0/24:0) (SMP0274728)

Organism: Mus musculus
Category: Metabolite Pathway / Metabolic

## Description
Cardiolipin (CL) is an important component of the inner mitochondrial membrane where it constitutes about 20% of the total lipid composition. It is essential for the optimal function of numerous enzymes that are involved in mitochondrial energy metabolism (Wikipedia). Cardiolipin biosynthesis occurs mainly in the mitochondria, but there also exists an alternative synthesis route for CDP-diacylglycerol that takes place in the endoplasmic reticulum. This second route may supplement this pathway. All membrane-localized enzymes are coloured dark green in the image. First, dihydroxyacetone phosphate (or glycerone phosphate) from glycolysis is used by the cytosolic enzyme glycerol-3-phosphate dehydrogenase [NAD(+)] to synthesize sn-glycerol 3-phosphate. Second, the mitochondrial outer membrane enzyme glycerol-3-phosphate acyltransferase esterifies an acyl-group to the sn-1 position of sn-glycerol 3-phosphate to form 1-acyl-sn-glycerol 3-phosphate (lysophosphatidic acid or LPA). Third, the enzyme 1-acyl-sn-glycerol-3-phosphate acyltransferase converts LPA into phosphatidic acid (PA or 1,2-diacyl-sn-glycerol 3-phosphate) by esterifying an acyl-group to the sn-2 position of the glycerol backbone. PA is then transferred to the inner mitochondrial membrane to continue cardiolipin synthesis. Fourth, magnesium-dependent phosphatidate cytidylyltransferase catalyzes the conversion of PA into CDP-diacylglycerol. Fifth, CDP-diacylglycerol--glycerol-3-phosphate 3-phosphatidyltransferase synthesizes phosphatidylglycerophosphate (PGP). Sixth, phosphatidylglycerophosphatase and protein-tyrosine phosphatase dephosphorylates PGP to form phosphatidylglycerol (PG). Last, cardiolipin synthase catalyzes the synthesis of cardiolipin by transferring a phosphatidyl group from a second CDP-diacylglycerol to PG. It requires a divalent metal cation cofactor.

## References
PMID 3027100, PMID 3755721, PMID 3015943, PMID 1721057, PMID 16682971, PMID 16141072